filtered-Reactions.tbl (DriesClose/Validation-PaRMMoSaHN): TRPSYN-PWY2
Organism: an organism or community that the file does not name
8 reactions and 8 genes.

1. chorismate pyruvate-lyase (amino-accepting; anthranilate-forming), EC 4.1.3.27
   NH3 + Chorismate -> H2O + H+ + Pyruvate + Anthranilate  (cytosol)
   Genes: KDHFCO_05410 and KDHFCO_06030

2. N-(5-Phospho-D-ribosyl)anthranilate:pyrophosphate phosphoribosyl-transferase, EC 2.4.2.18
   PRPP + Anthranilate -> PPi + H+ + N-5-phosphoribosyl-anthranilate  (cytosol)
   Genes: KDHFCO_05415 or KDHFCO_05420

3. N-(5-Phospho-beta-D-ribosyl)anthranilate ketol-isomerase, EC 5.3.1.24
   N-5-phosphoribosyl-anthranilate <-> 1-(2-carboxyphenylamino)-1-deoxyribulose 5-phosphate  (cytosol)
   Genes: KDHFCO_06760

4. 1-(2-Carboxyphenylamino)-1-deoxy-D-ribulose-5-phosphate carboxy-lyase(cyclizing), EC 4.1.1.48
   H+ + 1-(2-carboxyphenylamino)-1-deoxyribulose 5-phosphate -> H2O + CO2 + Indoleglycerol phosphate  (cytosol)
   Genes: KDHFCO_05445

5. (1S,2R)-1-C-(indol-3-yl)glycerol 3-phosphate D-glyceraldehyde-3-phosphate-lyase, EC 4.2.1.20
   Indoleglycerol phosphate <-> indol + Glyceraldehyde3-phosphate  (cytosol)
   Genes: KDHFCO_05460 and KDHFCO_05465

6. L-serine hydro-lyase (adding indole; L-tryptophan-forming), EC 4.2.1.20
   L-Serine + indol -> H2O + L-Tryptophan  (cytosol)
   Genes: KDHFCO_05460 and KDHFCO_05465

7. L-serine hydro-lyase [adding 1-C-(indol-3-yl)glycerol 3-phosphate; L-tryptophan and glyceraldehyde-3-phosphate-forming], EC 4.2.1.20
   L-Serine + Indoleglycerol phosphate -> H2O + L-Tryptophan + Glyceraldehyde3-phosphate  (cytosol)
   Genes: KDHFCO_05460 and KDHFCO_05465

8. Chorismate pyruvate-lyase (amino-accepting), EC 4.1.3.27
   L-Glutamine + Chorismate -> H+ + Pyruvate + L-Glutamate + Anthranilate  (cytosol)
   Genes: KDHFCO_05410 and KDHFCO_06030